One subsystem of Faecalibacterium prausnitzii M21/2 (Venkateshwaran-32/microbiome_butyrate_production_research-), a genome-scale metabolic model of Faecalibacterium prausnitzii M21/2: 11 reactions and 10 genes.

1. Aconitase, EC 4.2.1.3
   Citrate <-> Isocitrate  (cytoplasm)
   KEGG R01324

2. Isocitrate Dehydrogenase (NADP), EC 1.1.1.42
   Isocitrate + NADP+ -> 2-Oxoglutarate + CO2 + NADPH  (cytoplasm)
   Genes: 411485.10.peg.1957

3. Oxaloacetate synthase, reversible, EC 2.3.3.1, 2.3.3.3, 4.1.3.7
   Citrate + CoA + H+ <-> Acetyl-CoA + H2O + Oxaloacetate  (cytoplasm)
   Genes: 411485.10.peg.2421 or 411485.10.peg.885

4. ITP oxaloacetate carboxy lyase adding ITP phosphoenolpyruvate forming, irreversible
   ITP(3-) + Oxaloacetate -> CO2 + IDP(3-) + Phosphoenolpyruvate  (cytoplasm)
   Genes: g.1374.peg.2022

5. phosphoenolpyruvate carboxykinase, EC 4.1.1.49
   ATP + Oxaloacetate <-> ADP + CO2 + Phosphoenolpyruvate  (cytoplasm)
   Genes: 411485.10.peg.585

6. fumarate reductase, EC 1.3.99.1
   Fumarate + Menaquinol 8 -> Menaquinone 8 + Succinate  (cytoplasm)
   Genes: unknown genes and (g.1374.peg.1059 or g.1374.peg.14 or g.1374.peg.2671) and unknown genes

7. succinate dehydrogenase, EC 1.3.5.2
   FAD + Succinate <-> FADH2 + Fumarate  (cytoplasm)
   Genes: g.1374.peg.1059 or g.1374.peg.14 or g.1374.peg.2671

8. fumarate reductase, EC 1.3.99.1
   2-Demethylmenaquinol 8 + Fumarate -> 2-Demethylmenaquinone 8 + Succinate  (cytoplasm)
   Genes: (g.1374.peg.2671 or g.1374.peg.14 or g.1374.peg.1059) and unknown genes

9. succinate dehydrogenase (irreversible), EC 1.3.5.2
   Ubiquinone-8 + Succinate -> Fumarate + Ubiquinol-8  (cytoplasm)
   Genes: (g.1374.peg.2671 or g.1374.peg.14 or g.1374.peg.1059) and unknown genes

10. fumarate reductase, EC 1.3.99.1
   Fumarate + Ubiquinol-8 -> Ubiquinone-8 + Succinate  (cytoplasm)

11. Fumarase, EC 4.2.1.2
   Fumarate + H2O <-> (S)-malate(2-)  (cytoplasm)
   Genes: 411485.10.peg.442 or 411485.10.peg.443
   KEGG R01082

Genes: g.1374.peg.1059, g.1374.peg.14, g.1374.peg.2671, 411485.10.peg.442, 411485.10.peg.443, 411485.10.peg.1957, g.1374.peg.2022, 411485.10.peg.2421, 411485.10.peg.885, 411485.10.peg.585

Subsystem: Citric acid cycle